Reactions with no subsystem in Rhodotorula toruloides NP11 (part 7 of 9)
Subsystem of Genome-scale metabolic model of Rhodotorula toruloides (SysBioChalmers/MESBcourse), a genome-scale metabolic model of Rhodotorula toruloides NP11. It holds 1643 reactions and 320 genes.

reaction | equation | compartment | EC | gene rule | PMID
PI 3-P phosphatase (1-16:0, 2-18:1), Golgi membrane | H2O + 1-phosphatidyl-1D-myo-inositol 3-phosphate (1-16:0, 2-18:1) -> phosphate + 1-phosphatidyl-1D-myo-inositol (1-16:0, 2-18:1) | Golgi membrane | - | RHTO_02964 | -
1-phosphatidyl-1D-myo-inositol 3,5-bisphosphate (1-16:0, 2-18:1) transport, vacuolar membrane-cytoplasm | 1-phosphatidyl-1D-myo-inositol 3,5-bisphosphate (1-16:0, 2-18:1) [vacuolar membrane] <-> 1-phosphatidyl-1D-myo-inositol 3,5-bisphosphate (1-16:0, 2-18:1) [cytoplasm] | several | - | - | -
1-phosphatidyl-1D-myo-inositol 3,5-bisphosphate (1-16:0, 2-18:1) transport, vacuolar membrane-cell envelope | 1-phosphatidyl-1D-myo-inositol 3,5-bisphosphate (1-16:0, 2-18:1) [vacuolar membrane] <-> 1-phosphatidyl-1D-myo-inositol 3,5-bisphosphate (1-16:0, 2-18:1) [cell envelope] | several | - | - | -
PI 3,5-P2 phosphatase (1-16:0, 2-18:1), cell envelope | H2O + 1-phosphatidyl-1D-myo-inositol 3,5-bisphosphate (1-16:0, 2-18:1) -> phosphate + 1-phosphatidyl-1D-myo-inositol 3-phosphate (1-16:0, 2-18:1) | cell envelope | - | RHTO_02964 | -
PI 3-P phosphatase (1-16:0, 2-18:1), cell envelope | H2O + 1-phosphatidyl-1D-myo-inositol 3-phosphate (1-16:0, 2-18:1) -> 1-phosphatidyl-1D-myo-inositol (1-16:0, 2-18:1) + phosphate | cell envelope | - | RHTO_02964 | -
phosphatidylinositol 4-kinase (1-16:0, 2-18:1), cell envelope | ATP + 1-phosphatidyl-1D-myo-inositol (1-16:0, 2-18:1) -> H+ + ADP + 1-phosphatidyl-1D-myo-inositol 4-phosphate (1-16:0, 2-18:1) | cell envelope | - | RHTO_02338 or RHTO_02780 or RHTO_03971 | -
PI 4-P 5-kinase (1-16:0, 2-18:1), cell envelope | ATP + 1-phosphatidyl-1D-myo-inositol 4-phosphate (1-16:0, 2-18:1) -> H+ + ADP + 1-phosphatidyl-1D-myo-inositol 4,5-bisphosphate (1-16:0, 2-18:1) | cell envelope | - | RHTO_00646 | -
PI 4,5-P2 phosphatase (1-16:0, 2-18:1), cell envelope | 1-phosphatidyl-1D-myo-inositol 4,5-bisphosphate (1-16:0, 2-18:1) + H2O -> 1-phosphatidyl-1D-myo-inositol 4-phosphate (1-16:0, 2-18:1) + phosphate | cell envelope | - | RHTO_02964 | -
PI 4-P phosphatase (1-16:0, 2-18:1), cell envelope | 1-phosphatidyl-1D-myo-inositol 4-phosphate (1-16:0, 2-18:1) + H2O -> 1-phosphatidyl-1D-myo-inositol (1-16:0, 2-18:1) + phosphate | cell envelope | - | RHTO_02964 | -
PI phospholipase B (1-16:0, 2-18:1), cell envelope | 1-phosphatidyl-1D-myo-inositol (1-16:0, 2-18:1) + H2O -> H+ + oleate + 1-acylglycerophosphoinositol (16:0) | cell envelope | - | RHTO_04785 | -
1-phosphatidyl-1D-myo-inositol (1-16:0, 2-18:1) transport, ER membrane-cell envelope | 1-phosphatidyl-1D-myo-inositol (1-16:0, 2-18:1) [endoplasmic reticulum membrane] <-> 1-phosphatidyl-1D-myo-inositol (1-16:0, 2-18:1) [cell envelope] | several | - | - | -
1-phosphatidyl-1D-myo-inositol 4-phosphate (1-16:0, 2-18:1) transport, cell envelope-cytoplasm | 1-phosphatidyl-1D-myo-inositol 4-phosphate (1-16:0, 2-18:1) [cell envelope] <-> 1-phosphatidyl-1D-myo-inositol 4-phosphate (1-16:0, 2-18:1) [cytoplasm] | several | - | - | -
1-phosphatidyl-1D-myo-inositol 4-phosphate (1-16:0, 2-18:1) transport, cell envelope-ER membrane | 1-phosphatidyl-1D-myo-inositol 4-phosphate (1-16:0, 2-18:1) [cell envelope] <-> 1-phosphatidyl-1D-myo-inositol 4-phosphate (1-16:0, 2-18:1) [endoplasmic reticulum membrane] | several | - | - | -
PI 4-P phosphatase (1-16:0, 2-18:1), ER membrane | H2O + 1-phosphatidyl-1D-myo-inositol 4-phosphate (1-16:0, 2-18:1) -> phosphate + 1-phosphatidyl-1D-myo-inositol (1-16:0, 2-18:1) | endoplasmic reticulum membrane | - | RHTO_02964 | -
1-phosphatidyl-1D-myo-inositol (1-16:0, 2-18:1) transport, ER membrane-nucleus | 1-phosphatidyl-1D-myo-inositol (1-16:0, 2-18:1) [endoplasmic reticulum membrane] <-> 1-phosphatidyl-1D-myo-inositol (1-16:0, 2-18:1) [nucleus] | several | - | - | -
phosphatidylinositol 4-kinase (1-16:0, 2-18:1), nucleus | ATP + 1-phosphatidyl-1D-myo-inositol (1-16:0, 2-18:1) -> ADP + H+ + 1-phosphatidyl-1D-myo-inositol 4-phosphate (1-16:0, 2-18:1) | nucleus | - | RHTO_02780 or RHTO_03971 | -
PI 4-P 5-kinase (1-16:0, 2-18:1), nucleus | ATP + 1-phosphatidyl-1D-myo-inositol 4-phosphate (1-16:0, 2-18:1) -> ADP + H+ + 1-phosphatidyl-1D-myo-inositol 4,5-bisphosphate (1-16:0, 2-18:1) | nucleus | - | RHTO_00646 | -
PI 4,5-P2 phospholipase C (1-16:0, 2-18:1), nucleus | H2O + 1-phosphatidyl-1D-myo-inositol 4,5-bisphosphate (1-16:0, 2-18:1) -> 1D-myo-inositol 1,4,5-trisphosphate + H+ + diglyceride (1-16:0, 2-18:1) | nucleus | - | RHTO_03876 | -
diglyceride (1-16:0, 2-18:1) transport, nucleus-cytoplasm | diglyceride (1-16:0, 2-18:1) [nucleus] <-> diglyceride (1-16:0, 2-18:1) [cytoplasm] | several | - | - | -
diglyceride (1-16:0, 2-18:1) transport, cytoplasm-ER membrane | diglyceride (1-16:0, 2-18:1) [cytoplasm] <-> diglyceride (1-16:0, 2-18:1) [endoplasmic reticulum membrane] | several | - | - | -
DAG kinase (1-16:0, 2-18:1), ER membrane | diglyceride (1-16:0, 2-18:1) + CTP -> H+ + phosphatidate (1-16:0, 2-18:1) + CDP | endoplasmic reticulum membrane | - | RHTO_06970 | -
ethanolaminephosphotransferase (1-16:0, 2-18:1), ER membrane | diglyceride (1-16:0, 2-18:1) + CDP-ethanolamine -> H+ + CMP + phosphatidylethanolamine (1-16:0, 2-18:1) | endoplasmic reticulum membrane | - | RHTO_06571 | -
cholinephosphotransferase (1-16:0, 2-18:1), ER membrane | diglyceride (1-16:0, 2-18:1) + CDP-choline -> H+ + CMP + phosphatidylcholine (1-16:0, 2-18:1) | endoplasmic reticulum membrane | - | RHTO_00276 | -
diglyceride (1-16:0, 2-18:1) [endoplasmic reticulum membrane] SLIME rxn | diglyceride (1-16:0, 2-18:1) [endoplasmic reticulum membrane] -> 0.59494 diglyceride backbone [cytoplasm] + 0.25642 C16:0 chain [cytoplasm] + 0.28246 C18:1 chain [cytoplasm] | several | - | - | -
diglyceride (1-16:0, 2-18:1) transport, mitochondrial membrane-cytoplasm | diglyceride (1-16:0, 2-18:1) [mitochondrial membrane] <-> diglyceride (1-16:0, 2-18:1) [cytoplasm] | several | - | - | -
1-phosphatidyl-1D-myo-inositol 4,5-bisphosphate (1-16:0, 2-18:1) transport, nucleus-cytoplasm | 1-phosphatidyl-1D-myo-inositol 4,5-bisphosphate (1-16:0, 2-18:1) [nucleus] <-> 1-phosphatidyl-1D-myo-inositol 4,5-bisphosphate (1-16:0, 2-18:1) [cytoplasm] | several | - | - | -
1-phosphatidyl-1D-myo-inositol 4,5-bisphosphate (1-16:0, 2-18:1) transport, cell envelope-cytoplasm | 1-phosphatidyl-1D-myo-inositol 4,5-bisphosphate (1-16:0, 2-18:1) [cell envelope] <-> 1-phosphatidyl-1D-myo-inositol 4,5-bisphosphate (1-16:0, 2-18:1) [cytoplasm] | several | - | - | -
1-phosphatidyl-1D-myo-inositol (1-16:0, 2-18:1) [endoplasmic reticulum membrane] SLIME rxn | 1-phosphatidyl-1D-myo-inositol (1-16:0, 2-18:1) [endoplasmic reticulum membrane] -> 0.83706 1-phosphatidyl-1D-myo-inositol backbone [cytoplasm] + 0.25642 C16:0 chain [cytoplasm] + 0.28246 C18:1 chain [cytoplasm] | several | - | - | -
1-phosphatidyl-1D-myo-inositol 4,5-bisphosphate (1-16:0, 2-18:1) transport, cell envelope-ER membrane | 1-phosphatidyl-1D-myo-inositol 4,5-bisphosphate (1-16:0, 2-18:1) [cell envelope] <-> 1-phosphatidyl-1D-myo-inositol 4,5-bisphosphate (1-16:0, 2-18:1) [endoplasmic reticulum membrane] | several | - | - | -
dihydroxyacetone phosphate acyltransferase (16:0), lipid particle | dihydroxyacetone phosphate + palmitoyl-CoA -> coenzyme A + acylglycerone phosphate (16:0) | lipid particle | - | RHTO_04314 | -
acyl dhap reductase (16:0), lipid particle | H+ + acylglycerone phosphate (16:0) + NADPH -> 1-acyl-sn-glycerol 3-phosphate (16:0) + NADP(+) | lipid particle | - | RHTO_03193 | -
palmitoyl-CoA transport, cytoplasm-lipid particle | palmitoyl-CoA [cytoplasm] <-> palmitoyl-CoA [lipid particle] | several | - | - | -
triglyceride (1-16:0, 2-18:1, 3-16:0) [endoplasmic reticulum membrane] SLIME rxn | triglyceride (1-16:0, 2-18:1, 3-16:0) [endoplasmic reticulum membrane] -> 0.83335 triglyceride backbone [cytoplasm] + 0.51284 C16:0 chain [cytoplasm] + 0.28246 C18:1 chain [cytoplasm] | several | - | - | -
1-acyl-sn-glycerol 3-phosphate (16:0) transport, ER membrane-vacuolar membrane | 1-acyl-sn-glycerol 3-phosphate (16:0) [endoplasmic reticulum membrane] <-> 1-acyl-sn-glycerol 3-phosphate (16:0) [vacuolar membrane] | several | - | - | -
lysoPA phosphatase (16:0), vacuolar membrane | H2O + 1-acyl-sn-glycerol 3-phosphate (16:0) -> phosphate + 1-monoglyceride (16:0) | vacuolar membrane | - | RHTO_05653 or RHTO_06122 | -
1-monoglyceride (16:0) transport, ER membrane-vacuolar membrane | 1-monoglyceride (16:0) [endoplasmic reticulum membrane] <-> 1-monoglyceride (16:0) [vacuolar membrane] | several | - | - | -
dihydroxyacetone phosphate acyltransferase (16:0), ER membrane | palmitoyl-CoA + dihydroxyacetone phosphate -> coenzyme A + acylglycerone phosphate (16:0) | endoplasmic reticulum membrane | - | RHTO_03058 | -
acyl dhap reductase (16:0), ER membrane | H+ + NADPH + acylglycerone phosphate (16:0) -> NADP(+) + 1-acyl-sn-glycerol 3-phosphate (16:0) | endoplasmic reticulum membrane | - | RHTO_03193 | -
palmitoyl-CoA transport, cytoplasm-ER membrane | palmitoyl-CoA [cytoplasm] <-> palmitoyl-CoA [endoplasmic reticulum membrane] | several | - | - | -
lysoPI acyltransferase (1-16:0, 2-18:1), ER membrane | palmitoyl-CoA + sn-2-acyl-1-lysophosphatidylinositol (18:1) <-> 1-phosphatidyl-1D-myo-inositol (1-16:0, 18:1) + coenzyme A | endoplasmic reticulum membrane | - | RHTO_01519 | -
lysoPI acyltransferase (1-16:0, 2-18:2), ER membrane | sn-2-acyl-1-lysophosphatidylinositol (18:2) + palmitoyl-CoA <-> 1-phosphatidyl-1D-myo-inositol (1-16:0, 18:2) + coenzyme A | endoplasmic reticulum membrane | - | RHTO_01519 | -
lysoPI acyltransferase (1-16:0, 2-18:3), ER membrane | sn-2-acyl-1-lysophosphatidylinositol (18:3) + palmitoyl-CoA <-> 1-phosphatidyl-1D-myo-inositol (1-16:0, 18:3) + coenzyme A | endoplasmic reticulum membrane | - | RHTO_01519 | -
PG phospholipase C (1-16:0, 2-18:1), mitochondrial membrane | H2O + phosphatidylglycerol (1-16:0, 2-18:1) -> H+ + glycerol 3-phosphate + diglyceride (1-16:0, 2-18:1) | mitochondrial membrane | - | RHTO_01245 | -
phosphatidylglycerol (1-16:0, 2-18:1) [endoplasmic reticulum membrane] SLIME rxn | phosphatidylglycerol (1-16:0, 2-18:1) [mitochondrial membrane] -> 0.749 phosphatidylglycerol backbone [mitochondrial membrane] + 0.25642 C16:0 chain [cytoplasm] + 0.28246 C18:1 chain [cytoplasm] | several | - | - | -
CTP:phosphatidate cytidyltransferase | CTP + phosphatidate <-> diphosphate + H+ + CDP-diacylglycerol | mitochondrion | 2.7.7.41 | RHTO_06426 | -
CTP/CMP antiport | CMP [mitochondrion] + CTP [cytoplasm] + 2 H+ [cytoplasm] -> CMP [cytoplasm] + CTP [mitochondrion] + 2 H+ [mitochondrion] | several | - | RHTO_04787 | -
cytidine transport | cytidine [extracellular] + H+ [extracellular] -> cytidine [cytoplasm] + H+ [cytoplasm] | several | - | RHTO_06628 | -
cytosine transport | cytosine [extracellular] + H+ [extracellular] -> cytosine [cytoplasm] + H+ [cytoplasm] | several | - | RHTO_07997 | -
D-lactate transport | (R)-lactate [extracellular] + H+ [extracellular] <-> (R)-lactate [cytoplasm] + H+ [cytoplasm] | several | - | RHTO_06945 | -
D-lactate transport | (R)-lactate [cytoplasm] + H+ [cytoplasm] -> (R)-lactate [mitochondrion] + H+ [mitochondrion] | several | - | - | -
(R)-lactate hydro-lyase | (R)-lactate + H+ <-> H2O + methylglyoxal | cytoplasm | 4.2.1.130 | RHTO_04781 | -
episterol transport | episterol [extracellular] <-> episterol [cytoplasm] | several | - | RHTO_00266 or RHTO_01810 or RHTO_02583 or RHTO_04782 or RHTO_07037 | -
episterol transport, cytoplasm-ER membrane | episterol [cytoplasm] <-> episterol [endoplasmic reticulum membrane] | several | - | - | -
episterol transport, ER membrane-lipid particle | episterol [endoplasmic reticulum membrane] <-> episterol [lipid particle] | several | - | - | -
ergosterol transport | ergosterol [extracellular] <-> ergosterol [cytoplasm] | several | - | RHTO_00266 or RHTO_01810 or RHTO_02583 or RHTO_04782 or RHTO_07037 | -
UDP-glucose:ergosterol glucosyltransferase | ergosterol + UDP-D-glucose -> ergosterol 3-beta-D-glucoside + H+ + UDP | cytoplasm | 2.4.1.173 | RHTO_07138 | -
ergosterol transport | ergosterol [endoplasmic reticulum] <-> ergosterol [cytoplasm] | several | - | - | -
ergosterol transport | ergosterol [cytoplasm] <-> ergosterol [lipid particle] | several | - | - | -
ergosterol transport | ergosterol [cytoplasm] <-> ergosterol [cell envelope] | several | - | - | -
ergosterol transport, cytoplasm-ER membrane | ergosterol [cytoplasm] <-> ergosterol [endoplasmic reticulum membrane] | several | - | - | -
ergosterol transport, ER-ER membrane | ergosterol [endoplasmic reticulum] <-> ergosterol [endoplasmic reticulum membrane] | several | - | - | -
ethanolamine transport | ethanolamine [extracellular] <-> ethanolamine [cytoplasm] | several | - | - | -
fadH2 transport | FADH2 [mitochondrion] -> FADH2 [cytoplasm] | several | - | RHTO_03510 | -
fecosterol transport | fecosterol [extracellular] <-> fecosterol [cytoplasm] | several | - | RHTO_00266 or RHTO_01810 or RHTO_02583 or RHTO_04782 or RHTO_07037 | -
fecosterol transport, cytoplasm-ER membrane | fecosterol [cytoplasm] <-> fecosterol [endoplasmic reticulum membrane] | several | - | - | -
fecosterol transport, ER membrane-lipid particle | fecosterol [endoplasmic reticulum membrane] <-> fecosterol [lipid particle] | several | - | - | -
glutathione transport | glutathione [extracellular] -> glutathione [cytoplasm] | several | - | RHTO_06523 | -
reduced glutathione via ABC system | ATP [cytoplasm] + glutathione [cytoplasm] + H2O [cytoplasm] -> ADP [cytoplasm] + glutathione [vacuole] + H+ [cytoplasm] + phosphate [cytoplasm] | several | - | RHTO_06288 | -
glutathione transport | glutathione [cytoplasm] <-> glutathione [vacuole] | several | - | RHTO_06288 | -
Glutathione-specific gamma-glutamylcyclotransferase (Gamma-GCG) (EC 4.3.2.-) | glutathione -> L-cysteinylglycine + 5-oxo-L-proline | cytoplasm | 4.3.2.- | RHTO_01306 | -
5-oxo-L-proline amidohydrolase (ATP-hydrolysing) | ATP + 2 H2O + 5-oxo-L-proline -> ADP + H+ + L-glutamate + phosphate | cytoplasm | 3.5.2.9 | RHTO_02952 or RHTO_04009 or RHTO_04010 or RHTO_05313 | -
Glutathione S-transferase 1 (EC 2.5.1.18) (GST-I) | glutathione + RX <-> HX + R-S-glutathione | cytoplasm | 2.5.1.18 | RHTO_00710 | -
glutathione:dehydroascorbate oxidoreductase | 2 glutathione + dehydroascorbate <-> glutathione disulfide + ascorbate | cytoplasm | 1.8.5.1, 2.5.1.18 | RHTO_00710 | -
glycero-3-phospho-1-inositol transport | 1-(sn-glycero-3-phospho)-1D-myo-inositol [extracellular] <-> 1-(sn-glycero-3-phospho)-1D-myo-inositol [cytoplasm] | several | - | RHTO_03814 | -
1-(sn-glycero-3-phospho)-1D-myo-inositol transport, cell envelope-cytoplasm | 1-(sn-glycero-3-phospho)-1D-myo-inositol [cell envelope] <-> 1-(sn-glycero-3-phospho)-1D-myo-inositol [cytoplasm] | several | - | - | -
glycogen vacuolar 'transport' via autophagy | glycogen [cytoplasm] -> glycogen [vacuole] | several | - | - | -
GTP/GDP translocase | GDP [mitochondrion] + GTP [cytoplasm] + H+ [cytoplasm] -> GDP [cytoplasm] + GTP [mitochondrion] + H+ [mitochondrion] | several | - | RHTO_06703 | -
guanine transport | guanine [extracellular] + H+ [extracellular] <-> guanine [cytoplasm] + H+ [cytoplasm] | several | - | RHTO_07997 | -
guanine transport | guanine [cytoplasm] <-> guanine [mitochondrion] | several | - | - | -
inositol transport | H+ [extracellular] + myo-inositol [extracellular] -> H+ [cytoplasm] + myo-inositol [cytoplasm] | several | - | RHTO_00262 or RHTO_00839 | -
myo-inositol transport, cytoplasm-ER membrane | myo-inositol [cytoplasm] <-> myo-inositol [endoplasmic reticulum membrane] | several | - | - | -
iron (II) transport | iron(2+) [extracellular] -> iron(2+) [cytoplasm] | several | - | RHTO_01378 | -
iron (II) transport | iron(2+) [cytoplasm] -> iron(2+) [mitochondrion] | several | - | - | -
Fe(II):NADP+ oxidoreductase | NADPH [cytoplasm] + 2 iron(3+) [extracellular] <-> H+ [cytoplasm] + 2 iron(2+) [cytoplasm] + NADP(+) [cytoplasm] | several | 1.16.1.7 | RHTO_00765 or RHTO_06556 | -
Fe(II):NADP+ oxidoreductase | NADPH [cytoplasm] + 2 iron(3+) [vacuole] <-> H+ [cytoplasm] + 2 iron(2+) [cytoplasm] + NADP(+) [cytoplasm] | several | 1.16.1.7 | RHTO_00765 | -
D-arabinose 1-dehydrogenase (NADP) | D-arabinose + NADP(+) -> D-arabinono-1,4-lactone + H+ + NADPH | cytoplasm | 1.1.1.117 | RHTO_00641 or RHTO_03963 or RHTO_06555 | -
D-arabinono-1,4-lactone oxidase | D-arabinono-1,4-lactone + oxygen <-> dehydro-D-arabinono-1,4-lactone + hydrogen peroxide | cytoplasm | 1.1.3.37 | RHTO_01742 | -
NADP(+) transport | NADP(+) [cytoplasm] <-> NADP(+) [endoplasmic reticulum] | several | - | - | -
NADPH2:quinone oxidoreductase | H+ + NADPH + 2 quinone <-> NADP(+) + 2 1,4-benzosemiquinone | cytoplasm | 1.6.5.5 | RHTO_01826 | -
Benzil reductase ((S)-benzoin forming) IRC24 (EC 1.1.1.320) (Increased recombination centers protein 24) | NADP(+) + (S)-benzoin <-> H+ + NADPH + benzil | cytoplasm | 1.1.1.320 | RHTO_00459 or RHTO_01230 | -
Pyridoxine:NADP+ 4-oxidoreductase | NADP(+) + pyridoxine <-> H+ + NADPH + pyridoxal | cytoplasm | 1.1.1.65 | RHTO_00556 | -
pyridoxal kinase | ATP + pyridoxal -> ADP + H+ + pyridoxal 5'-phosphate | cytoplasm | - | RHTO_07984 | -
isoamyl acetate transport | isoamyl acetate [cytoplasm] -> isoamyl acetate [extracellular] | several | - | - | -
isobutyl acetate transport | isobutyl acetate [cytoplasm] -> isobutyl acetate [extracellular] | several | - | - | -
isopentenyl diphosphate transport | isopentenyl diphosphate [cytoplasm] <-> isopentenyl diphosphate [mitochondrion] | several | - | - | -
L-alanine transport | H+ [extracellular] + L-alanine [extracellular] <-> H+ [cytoplasm] + L-alanine [cytoplasm] | several | - | RHTO_00393 or RHTO_00398 or RHTO_01079 or RHTO_01344 or RHTO_01346 or RHTO_02350 or RHTO_03793 or RHTO_07341 or RHTO_07825 or RHTO_07915 | -
L-arganine transport | H+ [extracellular] + L-arginine [extracellular] <-> H+ [cytoplasm] + L-arginine [cytoplasm] | several | - | RHTO_00393 or RHTO_00398 or RHTO_01079 or RHTO_01344 or RHTO_01346 or RHTO_02350 or RHTO_03793 or RHTO_07341 or RHTO_07825 or RHTO_07913 or RHTO_07915 | -
L-arganine transport | H+ [vacuole] + L-arginine [cytoplasm] -> H+ [cytoplasm] + L-arginine [vacuole] | several | - | RHTO_02539 | -
Probable vacuolar amino acid transporter YPQ3 (PQ-loop repeat-containing protein 3) (Protein RTC2) (Restriction of telomere capping protein 2) | L-arginine [vacuole] <-> L-arginine [cytoplasm] | several | - | RHTO_02539 | -
arginine transport | H+ [cytoplasm] + L-arginine [cytoplasm] -> H+ [mitochondrion] + L-arginine [mitochondrion] | several | - | - | -
L-asparagine transport | H+ [extracellular] + L-asparagine [extracellular] <-> H+ [cytoplasm] + L-asparagine [cytoplasm] | several | - | RHTO_00393 or RHTO_00398 or RHTO_01079 or RHTO_01344 or RHTO_01346 or RHTO_02350 or RHTO_07341 or RHTO_07825 or RHTO_07915 | -
L-asparagine transport | H+ [vacuole] + L-asparagine [cytoplasm] -> H+ [cytoplasm] + L-asparagine [vacuole] | several | - | RHTO_05155 | -
asparagine transport | L-asparagine [cytoplasm] -> L-asparagine [mitochondrion] | several | - | - | -
L-aspartate transport | H+ [vacuole] + L-aspartate [vacuole] -> H+ [cytoplasm] + L-aspartate [cytoplasm] | several | - | RHTO_02128 | -
L-carnitine transport | (R)-carnitine [extracellular] <-> (R)-carnitine [cytoplasm] | several | - | RHTO_03793 | -
carnitine transport | (R)-carnitine [cytoplasm] -> (R)-carnitine [peroxisome] | several | - | - | -
carnitine-acetylcarnitine carrier | (R)-carnitine [cytoplasm] + O-acetylcarnitine [peroxisome] -> (R)-carnitine [peroxisome] + O-acetylcarnitine [cytoplasm] | several | - | - | -
carnithine-acetylcarnithine carrier | (R)-carnitine [mitochondrion] + O-acetylcarnitine [cytoplasm] -> (R)-carnitine [cytoplasm] + O-acetylcarnitine [mitochondrion] | several | - | RHTO_01354 | -
cytoplasmatic carnitine acyltransferase (C16:0) | (R)-carnitine + palmitoyl-CoA -> O-palmitoylcarnitine + coenzyme A | cytoplasm | - | RHTO_01903 | -
fatty acylcarnitine transport (C16:0) | O-palmitoylcarnitine [cytoplasm] + (R)-carnitine [mitochondrion] <-> O-palmitoylcarnitine [mitochondrion] + (R)-carnitine [cytoplasm] | several | - | RHTO_01354 | -
mitochondrial carnitine acyltransferase (C16:0) | O-palmitoylcarnitine + coenzyme A -> palmitoyl-CoA + (R)-carnitine | mitochondrion | - | RHTO_01064 and RHTO_01341 and RHTO_00095 | -
L-carnitine transport | (R)-carnitine [mitochondrion] -> (R)-carnitine [cytoplasm] | several | - | - | -
cytoplasmatic carnitine acyltransferase (C18:0) | (R)-carnitine + stearoyl-CoA -> O-stearoylcarnitine + coenzyme A | cytoplasm | - | RHTO_01903 | -
fatty acylcarnitine transport (C18:0) | O-stearoylcarnitine [cytoplasm] + (R)-carnitine [mitochondrion] <-> O-stearoylcarnitine [mitochondrion] + (R)-carnitine [cytoplasm] | several | - | RHTO_01354 | -
mitochondrial carnitine acyltransferase (C18:0) | O-stearoylcarnitine + coenzyme A -> stearoyl-CoA + (R)-carnitine | mitochondrion | - | RHTO_01064 and RHTO_01341 and RHTO_00095 | -
fatty acylcarnitine transport (C20:0) | O-icosanoylcarnitine [cytoplasm] + (R)-carnitine [mitochondrion] <-> O-icosanoylcarnitine [mitochondrion] + (R)-carnitine [cytoplasm] | several | - | RHTO_01354 | -
mitochondrial carnitine acyltransferase (C20:0) | O-icosanoylcarnitine + coenzyme A -> icosanoyl-CoA + (R)-carnitine | mitochondrion | - | RHTO_01064 and RHTO_01341 and RHTO_00095 | -
fatty acylcarnitine transport (C22:0) | O-docosanoylcarnitine [cytoplasm] + (R)-carnitine [mitochondrion] <-> O-docosanoylcarnitine [mitochondrion] + (R)-carnitine [cytoplasm] | several | - | RHTO_01354 | -
mitochondrial carnitine acyltransferase (C22:0) | O-docosanoylcarnitine + coenzyme A -> docosanoyl-CoA + (R)-carnitine | mitochondrion | - | RHTO_01064 and RHTO_01341 and RHTO_00095 | -
fatty acylcarnitine transport (C24:0) | O-tetracosanoylcarnitine [cytoplasm] + (R)-carnitine [mitochondrion] <-> O-tetracosanoylcarnitine [mitochondrion] + (R)-carnitine [cytoplasm] | several | - | RHTO_01354 | -
mitochondrial carnitine acyltransferase (C24:0) | O-tetracosanoylcarnitine + coenzyme A -> tetracosanoyl-CoA + (R)-carnitine | mitochondrion | - | RHTO_01064 and RHTO_01341 and RHTO_00095 | -
fatty acylcarnitine transport (C26:0) | O-hexacosanoylcarnitine [cytoplasm] + (R)-carnitine [mitochondrion] <-> O-hexacosanoylcarnitine [mitochondrion] + (R)-carnitine [cytoplasm] | several | - | RHTO_01354 | -
mitochondrial carnitine acyltransferase (C26:0) | O-hexacosanoylcarnitine + coenzyme A -> hexacosanoyl-CoA + (R)-carnitine | mitochondrion | - | RHTO_01064 and RHTO_01341 and RHTO_00095 | -
cytoplasmatic carnitine acyltransferase (C20:0) | (R)-carnitine + icosanoyl-CoA -> O-icosanoylcarnitine + coenzyme A | cytoplasm | - | RHTO_01903 | -
cytoplasmatic carnitine acyltransferase (C22:0) | (R)-carnitine + docosanoyl-CoA -> O-docosanoylcarnitine + coenzyme A | cytoplasm | - | RHTO_01903 | -
cytoplasmatic carnitine acyltransferase (C24:0) | (R)-carnitine + tetracosanoyl-CoA -> O-tetracosanoylcarnitine + coenzyme A | cytoplasm | - | RHTO_01903 | -
cytoplasmatic carnitine acyltransferase (C26:0) | (R)-carnitine + hexacosanoyl-CoA -> O-hexacosanoylcarnitine + coenzyme A | cytoplasm | - | RHTO_01903 | -
O-acetylcarnintine transport into mitochondria | O-acetylcarnitine [cytoplasm] -> O-acetylcarnitine [mitochondrion] | several | - | - | -
L-cystine transport | H+ [vacuole] + L-cystine [vacuole] -> H+ [cytoplasm] + L-cystine [cytoplasm] | several | - | RHTO_02462 | -
L-glutamate transport | H+ [vacuole] + L-glutamate [vacuole] -> H+ [cytoplasm] + L-glutamate [cytoplasm] | several | - | RHTO_02128 | -
L-glutamine transport | H+ [extracellular] + L-glutamine [extracellular] <-> H+ [cytoplasm] + L-glutamine [cytoplasm] | several | - | RHTO_00393 or RHTO_00398 or RHTO_01079 or RHTO_01344 or RHTO_01346 or RHTO_02350 or RHTO_07341 or RHTO_07825 or RHTO_07915 | -
glutaminase | H2O + L-glutamine -> ammonium + L-glutamate | cytoplasm | - | RHTO_04320 | -
L-glutamine transport | H+ [vacuole] + L-glutamine [cytoplasm] -> H+ [cytoplasm] + L-glutamine [vacuole] | several | - | RHTO_05155 | -
L-glutamine transport | L-glutamine [cytoplasm] <-> L-glutamine [nucleus] | several | - | - | -
L-histidine transport | H+ [extracellular] + L-histidine [extracellular] <-> H+ [cytoplasm] + L-histidine [cytoplasm] | several | - | RHTO_00393 or RHTO_00398 or RHTO_01079 or RHTO_01344 or RHTO_01346 or RHTO_02350 or RHTO_07341 or RHTO_07825 or RHTO_07915 | -
hnRNP arginine N-methyltransferase | L-histidine + S-adenosyl-L-methionine -> H+ + N(pros)-methyl-L-histidine + S-adenosyl-L-homocysteine | cytoplasm | 2.1.1.- | RHTO_05715 or RHTO_07869 | -
S-adenosyl-L-homocysteine transport | S-adenosyl-L-homocysteine [cytoplasm] <-> S-adenosyl-L-homocysteine [mitochondrion] | several | - | - | -
S-Adenosyl-L-methionine:protein-C-terminal-S-farnesyl-L-cysteine O-methyltransferase | S-adenosyl-L-methionine + Protein C-terminal S-farnesyl-L-cysteine <-> S-adenosyl-L-homocysteine + Protein C-terminal S-farnesyl-L-cysteine methyl ester | cytoplasm | 2.1.1.100 | RHTO_04658 | -
S-adenosyl-L-methionine:carnosine N-methyltransferase | S-adenosyl-L-methionine + carnosine <-> H+ + S-adenosyl-L-homocysteine + anserine | cytoplasm | 2.1.1.22 | RHTO_05909 | -
L-histidine transport, vacuolar | H+ [vacuole] + L-histidine [cytoplasm] -> H+ [cytoplasm] + L-histidine [vacuole] | several | - | RHTO_02539 or RHTO_07727 | -
Probable vacuolar amino acid transporter YPQ3 (PQ-loop repeat-containing protein 3) (Protein RTC2) (Restriction of telomere capping protein 2) | L-histidine [vacuole] <-> L-histidine [cytoplasm] | several | - | RHTO_02539 | -
L-histidine transport, mitochondrial | L-histidine [cytoplasm] -> L-histidine [mitochondrion] | several | - | - | -
L-isoleucine transport | H+ [extracellular] + L-isoleucine [extracellular] <-> H+ [cytoplasm] + L-isoleucine [cytoplasm] | several | - | RHTO_00393 or RHTO_00398 or RHTO_01079 or RHTO_01344 or RHTO_01346 or RHTO_02350 or RHTO_07341 or RHTO_07825 or RHTO_07915 | -
L-isoleucine transport | H+ [vacuole] + L-isoleucine [cytoplasm] -> H+ [cytoplasm] + L-isoleucine [vacuole] | several | - | RHTO_05155 | -
L-lactate transport | (S)-lactate [extracellular] + H+ [extracellular] -> (S)-lactate [cytoplasm] + H+ [cytoplasm] | several | - | RHTO_06945 | -
L-leucine transport | H+ [extracellular] + L-leucine [extracellular] <-> H+ [cytoplasm] + L-leucine [cytoplasm] | several | - | RHTO_00393 or RHTO_00398 or RHTO_01079 or RHTO_01344 or RHTO_01346 or RHTO_02350 or RHTO_07341 or RHTO_07825 or RHTO_07915 | -
L-leucine transport, vacuoluar | H+ [vacuole] + L-leucine [cytoplasm] -> H+ [cytoplasm] + L-leucine [vacuole] | several | - | RHTO_05155 | -
Vacuolar aminopeptidase 1 (EC 3.4.11.22) (Aminopeptidase yscI) (Leucine aminopeptidase IV) (LAPIV) (Lysosomal aminopeptidase III) (Polypeptidase) (Vacuolar aminopeptidase I) | H2O + Ala-Leu <-> L-leucine + L-alanine | vacuole | 3.4.11.22 | RHTO_05571 | -
Methionine aminopeptidase 2 (MAP 2) (MetAP 2) (EC 3.4.11.18) (Peptidase M) | H2O + Met-Ala <-> L-methionine + L-alanine | vacuole | 3.4.11.18 | RHTO_00470 or RHTO_03226 or RHTO_03227 | -
Vacuolar aminopeptidase 1 (EC 3.4.11.22) (Aminopeptidase yscI) (Leucine aminopeptidase IV) (LAPIV) (Lysosomal aminopeptidase III) (Polypeptidase) (Vacuolar aminopeptidase I) | H2O + Ala-Gly <-> L-alanine + L-glycine | vacuole | 3.4.11.22 | RHTO_05571 | -
L-lysine transport | H+ [extracellular] + L-lysine [extracellular] <-> H+ [cytoplasm] + L-lysine [cytoplasm] | several | - | RHTO_00393 or RHTO_00398 or RHTO_00931 or RHTO_01079 or RHTO_01344 or RHTO_01346 or RHTO_02350 or RHTO_07341 or RHTO_07825 or RHTO_07913 or RHTO_07915 | -
L-lysine transport | H+ [vacuole] + L-lysine [cytoplasm] -> H+ [cytoplasm] + L-lysine [vacuole] | several | - | RHTO_02539 or RHTO_07727 | -
Probable vacuolar amino acid transporter YPQ3 (PQ-loop repeat-containing protein 3) (Protein RTC2) (Restriction of telomere capping protein 2) | L-lysine [vacuole] <-> L-lysine [cytoplasm] | several | - | RHTO_02539 | -
lysine transport | L-lysine [cytoplasm] -> L-lysine [mitochondrion] | several | - | - | -
L-phenylalanine transport | H+ [extracellular] + L-phenylalanine [extracellular] <-> H+ [cytoplasm] + L-phenylalanine [cytoplasm] | several | - | RHTO_00393 or RHTO_00398 or RHTO_01079 or RHTO_01344 or RHTO_01346 or RHTO_02350 or RHTO_07341 or RHTO_07825 or RHTO_07915 | -
phenylalanine transport | L-phenylalanine [cytoplasm] -> L-phenylalanine [mitochondrion] | several | - | - | -
L-proline transport | H+ [extracellular] + L-proline [extracellular] <-> H+ [cytoplasm] + L-proline [cytoplasm] | several | - | RHTO_00393 or RHTO_00398 or RHTO_01079 or RHTO_01344 or RHTO_01346 or RHTO_02350 or RHTO_03793 or RHTO_07341 or RHTO_07825 or RHTO_07915 | -
L-proline transport | L-proline [cytoplasm] <-> L-proline [mitochondrion] | several | - | - | -
L-serine transport | H+ [extracellular] + L-serine [extracellular] <-> H+ [cytoplasm] + L-serine [cytoplasm] | several | - | RHTO_00393 or RHTO_00398 or RHTO_01079 or RHTO_01344 or RHTO_01346 or RHTO_02350 or RHTO_06394 or RHTO_07341 or RHTO_07825 or RHTO_07915 | -
serine O-acetyltransferase | acetyl-CoA + L-serine -> coenzyme A + O-acetyl-L-serine | cytoplasm | - | (RHTO_01443 and RHTO_06233 and RHTO_07223) or (RHTO_01443 and RHTO_06233) | -
L-serine transport | L-serine [cytoplasm] <-> L-serine [endoplasmic reticulum] | several | - | - | -
serine transport | L-serine [cytoplasm] <-> L-serine [mitochondrion] | several | - | - | -
L-serine transport, cytoplasm-ER membrane | L-serine [cytoplasm] <-> L-serine [endoplasmic reticulum membrane] | several | - | - | -
L-threonine transport | H+ [extracellular] + L-threonine [extracellular] <-> H+ [cytoplasm] + L-threonine [cytoplasm] | several | - | RHTO_00393 or RHTO_00398 or RHTO_01079 or RHTO_01344 or RHTO_01346 or RHTO_02350 or RHTO_07341 or RHTO_07825 or RHTO_07915 | -
threonine transport | L-threonine [cytoplasm] -> L-threonine [mitochondrion] | several | - | - | -
ATP:L-threonyl,bicarbonate adenylyltransferase | ATP + bicarbonate + L-threonine -> diphosphate + H2O + L-Threonylcarbamoyladenylate | cytoplasm | 2.7.7.87 | RHTO_06562 | -
L-tryptophan transport | H+ [extracellular] + L-tryptophan [extracellular] <-> H+ [cytoplasm] + L-tryptophan [cytoplasm] | several | - | RHTO_00393 or RHTO_00398 or RHTO_01079 or RHTO_01344 or RHTO_01346 or RHTO_02350 or RHTO_07341 or RHTO_07825 or RHTO_07915 | -
tryptophan transport | L-tryptophan [cytoplasm] -> L-tryptophan [mitochondrion] | several | - | - | -
L-tyrosine transport | H+ [extracellular] + L-tyrosine [extracellular] <-> H+ [cytoplasm] + L-tyrosine [cytoplasm] | several | - | RHTO_00393 or RHTO_00398 or RHTO_01079 or RHTO_01344 or RHTO_01346 or RHTO_02350 or RHTO_07341 or RHTO_07825 or RHTO_07915 | -
L-tyrosine transport | H+ [vacuole] + L-tyrosine [cytoplasm] -> H+ [cytoplasm] + L-tyrosine [vacuole] | several | - | RHTO_05155 | -
tyrosine transport | L-tyrosine [cytoplasm] -> L-tyrosine [mitochondrion] | several | - | - | -
tyrosine transport | L-tyrosine [cytoplasm] <-> L-tyrosine [peroxisome] | several | - | - | -
L-valine transport | H+ [extracellular] + L-valine [extracellular] <-> H+ [cytoplasm] + L-valine [cytoplasm] | several | - | RHTO_00393 or RHTO_00398 or RHTO_01079 or RHTO_01344 or RHTO_01346 or RHTO_02350 or RHTO_07341 or RHTO_07825 or RHTO_07915 | -
valine transport | L-valine [cytoplasm] <-> L-valine [mitochondrion] | several | - | - | -
lanosterol transport | lanosterol [extracellular] <-> lanosterol [cytoplasm] | several | - | RHTO_00266 or RHTO_01810 or RHTO_02583 or RHTO_04782 or RHTO_07037 | -
lanosterol transport, cytoplasm-ER membrane | lanosterol [cytoplasm] <-> lanosterol [endoplasmic reticulum membrane] | several | - | - | -
lanosterol transport, ER membrane-lipid particle | lanosterol [endoplasmic reticulum membrane] <-> lanosterol [lipid particle] | several | - | - | -
maltose transport | H+ [extracellular] + maltose [extracellular] -> H+ [cytoplasm] + maltose [cytoplasm] | several | - | RHTO_00228 or RHTO_06636 | -
NAD transport | NAD [cytoplasm] -> NAD [mitochondrion] | several | - | RHTO_07590 | -
NAD transport | dAMP [mitochondrion] + NAD [cytoplasm] -> dAMP [cytoplasm] + NAD [mitochondrion] | several | - | RHTO_07590 | -
NAD transport | AMP [mitochondrion] + NAD [cytoplasm] -> AMP [cytoplasm] + NAD [mitochondrion] | several | - | RHTO_07590 | -
NAD transport | dGMP [mitochondrion] + NAD [cytoplasm] -> dGMP [cytoplasm] + NAD [mitochondrion] | several | - | RHTO_07590 | -
nicotinate transport | nicotinate [extracellular] <-> nicotinate [cytoplasm] | several | - | RHTO_06262 | -
ornithine transport | H+ [cytoplasm] + ornithine [mitochondrion] -> H+ [mitochondrion] + ornithine [cytoplasm] | several | - | RHTO_06343 | -
orntithine transport | H+ [extracellular] + ornithine [extracellular] <-> H+ [cytoplasm] + ornithine [cytoplasm] | several | - | RHTO_00393 or RHTO_00398 or RHTO_01079 or RHTO_01344 or RHTO_01346 or RHTO_02350 or RHTO_03793 or RHTO_07341 or RHTO_07825 or RHTO_07915 | -
pantothenate transport | (R)-pantothenate [extracellular] + H+ [extracellular] <-> (R)-pantothenate [cytoplasm] + H+ [cytoplasm] | several | - | RHTO_03774 or RHTO_04753 | -
pentaprenyl diphosphate transport | pentaprenyl diphosphate [cytoplasm] <-> pentaprenyl diphosphate [mitochondrion] | several | - | - | -
phosphate transport | H+ [extracellular] + phosphate [extracellular] <-> H+ [cytoplasm] + phosphate [cytoplasm] | several | - | RHTO_01284 or RHTO_01558 or RHTO_06822 | -
phosphate transport | H+ [cytoplasm] + phosphate [cytoplasm] -> H+ [mitochondrion] + phosphate [mitochondrion] | several | - | RHTO_00172 or RHTO_00474 | -
potassium transport | H+ [extracellular] + potassium [extracellular] <-> H+ [cytoplasm] + potassium [cytoplasm] | several | - | RHTO_03431 or RHTO_04767 or RHTO_04771 | -
pyridoxine symport | H+ [extracellular] + pyridoxine [extracellular] <-> H+ [cytoplasm] + pyridoxine [cytoplasm] | several | - | RHTO_02411 | -
S-adenosyl-L-methionine transport | H+ [extracellular] + S-adenosyl-L-methionine [extracellular] -> H+ [cytoplasm] + S-adenosyl-L-methionine [cytoplasm] | several | - | RHTO_01079 or RHTO_02350 | -
3-isopropylmalate 3-methyltransferase | (2R,3S)-3-isopropylmalate + S-adenosyl-L-methionine -> 3-hydroxy-2-isopropyl-4-methoxy-4-oxobutanoate + S-adenosyl-L-homocysteine | cytoplasm | 2.1.1.145 | RHTO_02367 | -
diphthine synthase | 2-(3-amino-3-carboxypropyl)-L-histidine + S-adenosyl-L-methionine -> 2-[3-carboxy-3-(methylammonio)propyl]-L-histidine + H+ + S-adenosyl-L-homocysteine | cytoplasm | 2.1.1.314 | RHTO_02506 | -
nicotinamide N-methyltransferase | nicotinamide + S-adenosyl-L-methionine -> 1-methylnicotinamide + S-adenosyl-L-homocysteine | cytoplasm | 2.1.1.- | RHTO_06308 | -
trans-aconitate 3-methyltransferase | S-adenosyl-L-methionine + trans-aconitate -> (2E)-3-(methoxycarbonyl)pent-2-enedioic acid + S-adenosyl-L-homocysteine | cytoplasm | 2.1.1.145 | RHTO_02367 | -
S-adenosyl-L-methionine transport | S-adenosyl-L-methionine [cytoplasm] <-> S-adenosyl-L-methionine [mitochondrion] | several | - | RHTO_06115 | -
S-adenosyl-L-methionine transport, cytoplasm-ER membrane | S-adenosyl-L-methionine [cytoplasm] <-> S-adenosyl-L-methionine [endoplasmic reticulum membrane] | several | - | - | -
S-methylmethionine permease | H+ [extracellular] + S-methyl-L-methionine [extracellular] -> H+ [cytoplasm] + S-methyl-L-methionine [cytoplasm] | several | - | RHTO_00931 or RHTO_01079 or RHTO_02350 | -
sodium proton antiporter | H+ [extracellular] + sodium [cytoplasm] <-> H+ [cytoplasm] + sodium [extracellular] | several | - | RHTO_02942 or RHTO_03431 or RHTO_07452 | -
spermidine transport | H+ [cytoplasm] + spermidine [extracellular] <-> H+ [extracellular] + spermidine [cytoplasm] | several | - | RHTO_00113 or RHTO_00393 or RHTO_00398 or RHTO_00516 or RHTO_01079 or RHTO_01344 or RHTO_01346 or RHTO_02184 or RHTO_02350 or RHTO_03793 or RHTO_04954 or RHTO_06157 or RHTO_07341 or RHTO_07644 or RHTO_07825 or RHTO_07915 | -